Phycisphaera-mikurensis (paromita98/RECONSTRUCTION-OF-GENOME-SCALE-METABOLIC-MODEL): pentose phosphate pathway (partial)
Organism: Phycisphaera mikurensis
11 reactions.

reaction | equation | compartment | EC | gene rule | PMID
D-Ribulose-5-phosphate 3-epimerase | D-Ribulose5-phosphate ⇌ D-Xylulose5-phosphate | cytosol | 5.1.3.1 | - | -
D-Fructose 6-phosphate:D-glyceraldehyde-3-phosphate glycolaldehyde transferase | D-fructose-6-phosphate + Glyceraldehyde3-phosphate ⇌ D-Xylulose5-phosphate + D-Erythrose4-phosphate | cytosol | 2.2.1.1 | - | -
Sedoheptulose-7-phosphate:D-glyceraldehyde-3-phosphate glycolaldehyde transferase | Glyceraldehyde3-phosphate + Sedoheptulose7-phosphate ⇌ ribose-5-phosphate + D-Xylulose5-phosphate | cytosol | 2.2.1.1 | - | -
sedoheptulose-7-phosphate:D-glyceraldehyde-3-phosphate glycolaldehydetransferase | ribose-5-phosphate + Aminofructose 6-phosphate ⇌ Sedoheptulose7-phosphate + Iminoerythrose 4-phosphate | cytosol | 2.2.1.1 | - | -
D-Sedoheptulose-7-phosphate:thiamin diphosphate glycolaldehydetransferase | TPP + Sedoheptulose7-phosphate ⇌ ribose-5-phosphate + 2-(1,2-Dihydroxyethyl)-TPP | cytosol | 2.2.1.1 | - | -
D-xylulose-5-phosphate:thiamin diphosphate glycolaldehydetransferase | TPP + D-Xylulose5-phosphate ⇌ Glyceraldehyde3-phosphate + 2-(1,2-Dihydroxyethyl)-TPP | cytosol | 2.2.1.1 | - | -
Sedoheptulose-7-phosphate:D-glyceraldehyde-3-phosphate glycolaldehyde transferase | Glyceraldehyde3-phosphate + Sedoheptulose7-phosphate ⇌ D-Xylulose5-phosphate + alpha-D-Ribose 5-phosphate | cytosol | 2.2.1.1 | - | -
beta-D-Fructose 6-phosphate:D-glyceraldehyde-3-phosphate glycolaldehyde transferase | Glyceraldehyde3-phosphate + 6-O-phosphonato-beta-D-fructofuranose ⇌ D-Xylulose5-phosphate + D-Erythrose4-phosphate | cytosol | 2.2.1.1 | - | -
sedoheptulose-7-phosphate:D-glyceraldehyde-3-phosphate glycolaldehydetransferase | Aminofructose 6-phosphate + alpha-D-Ribose 5-phosphate ⇌ Sedoheptulose7-phosphate + Iminoerythrose 4-phosphate | cytosol | 2.2.1.1 | - | -
D-Sedoheptulose-7-phosphate:thiamin diphosphate glycolaldehydetransferase | TPP + Sedoheptulose7-phosphate ⇌ 2-(1,2-Dihydroxyethyl)-TPP + alpha-D-Ribose 5-phosphate | cytosol | 2.2.1.1 | - | -
Ribulose Phosphate 3 Epimerase | L-ribulose-5-phosphate ⇌ L-Xylulose 5-phosphate | cytosol | 5.1.3.1 | - | -